SRR9274872.asm1 (Gibbons-Lab/2021_microbiome_course_data): genome-scale metabolic model of an organism or community that the file does not name
File SRR9274872.asm1.xml.gz in the GitHub repository Gibbons-Lab/2021_microbiome_course_data.
Description: This model was built with CarveMe version 1.5.1

The model has 2657 reactions, 1610 metabolites and 750 genes. Metabolites by compartment: cytosol 1060, extracellular space 277, periplasm 273.
The model file names no subsystems; reactions are grouped by the subsystem or pathway that their identifiers have in BiGG, VMH, KEGG or MetaCyc, so a group may be only a fragment of its pathway.

Subsystems (reactions, genes):
- Exchange and demand reactions: 273, 0
- Transport, Inner Membrane: 220, 86
- Transport: 165, 93
- Alternate Carbon Metabolism: 133, 118
- Cofactor and Prosthetic Group Biosynthesis: 129, 108
- Nucleotide Salvage Pathway: 122, 61
- Glycerophospholipid metabolism: 107, 17
- PHAs Metabolism: 95, 3
- Transport, Outer Membrane Porin: 83, 5
- Inorganic Ion Transport and Metabolism: 58, 54
- Amino Acid Metabolism: 53, 23
- Nucleotide Metabolism: 48, 19
- Transport, Outer Membrane: 44, 8
- Cell Envelope Biosynthesis: 44, 30
- Reactions with no subsystem: 42, 31
- Transport, extracellular: 42, 32
- Fatty Acid Metabolism: 39, 12
- Murein Recycling: 37, 19
- Glycolysis / Gluconeogenesis: 30, 47
- Membrane Lipid Metabolism: 28, 14
- Purine and Pyrimidine Biosynthesis: 28, 30
- Methionine Metabolism: 27, 20
- Arginine and proline metabolism: 25, 18
- Oxidative Phosphorylation: 25, 34
- Valine, leucine, and isoleucine metabolism: 22, 22
- Cofactor and Prosthetic Group Metabolism: 21, 25
- Tyrosine, Tryptophan, and Phenylalanine Metabolism: 21, 27
- Pyrimidine metabolism: 20, 8
- Folate Metabolism: 18, 20
- Histidine metabolism: 18, 17
- Cysteine Metabolism: 17, 26
- Butanoate metabolism: 17, 17
- Pyruvate metabolism: 17, 22
- Amino acids and related molecules: 17, 12
- Citric Acid Cycle: 16, 21
- Threonine and Lysine Metabolism: 16, 21
- Glycine and Serine Metabolism: 15, 19
- Pentose phosphate pathway: 15, 18
- Murein Biosynthesis: 15, 9
- Transport, solvent extrusion: 14, 5
- Purine metabolism: 12, 8
- Lipid Metabolism: 11, 8
- Nitrogen metabolism: 11, 10
- Xenobiotic tolerance: 11, 3
- Carbohydrates and related molecules: 10, 8
- ATP-driven transport: 10, 7
- Lysine metabolism: 9, 3
- Alanine and Aspartate Metabolism: 9, 14
- Central Metabolism: 8, 9
- Fructose and mannose metabolism: 8, 10
- Carbohydrate Metabolism: 8, 4
- Energy Production and Conversion: 8, 7
- Nucleotides: 8, 7
- Glycine, serine and threonine metabolism: 8, 9
- Alternate Carbon and Nitrogen source, Amines and Polyamines Metabolism: 8, 2
- Iron uptake and metabolism: 8, 3
- Polyprenyl Metabolism: 8, 4
- Valine, leucine and isoleucine degradation: 8, 8
- Glutamate metabolism: 8, 15
- Metabolite Repair: 8, 2
- Transport, ABC system: 7, 6
- Alternate Carbon, Levulinate Metabolism: 7, 2
- Redox Metabolism: 7, 7
- Fatty acid activation: 7, 5
- Mannan Metabolism: 7, 2
- Secondary transporters: 6, 6
- Fatty Acid Degradation: 6, 7
- Lipids: 6, 8
- Selenoamino acid metabolism: 6, 6
- Transport of unknown mechanism: 6, 1
- Methylglyoxal Metabolism: 6, 9
- Aromatic Compound degradation: 6, 3
- Folate biosynthesis: 6, 4
- Aromatic Compounds Degradation, B Ketoadipate pathway: 5, 0
- 4 hydroxyphenylacetate catabolism: 5, 1
- Lysine biosynthesis: 5, 4
- Propanoate metabolism: 5, 4
- Thiamine metabolism: 5, 3
- TCA cycle: 5, 10
- Sulfur metabolism: 5, 3
- Starch and sucrose metabolism: 5, 7
- Galactose metabolism: 5, 4
- Glyoxylate Metabolism: 5, 3
- Xylan Metabolism: 5, 4
- Vitamins and Cofactor Biosynthesis: 5, 3
- Anaplerotic Reactions: 5, 5
- NAD Metabolism: 5, 3
- Nucleotides and nucleic acids: 4, 3
- Stickland Reaction: 4, 3
- Alginate biosynthesis: 4, 2
- Heavy Metal Tolerance: 4, 3
- Sterol Biosynthesis: 4, 1
- Fatty acid synthesis: 4, 8
- Amino acid metabolism: Valine, Leucine and Isoleucine biosynthesis: 3, 3
- Riboflavin metabolism: 3, 4
- Phenylalanine, tyrosine and tryptophan biosynthesis: 3, 3
- Nicotinate and nicotinamide metabolism: 3, 3
- Membrane bioenergetics: 3, 3
- Glyoxylate and dicarboxylate metabolism: 3, 5
- One carbon pool by folate: 3, 4
- Pyrimidine catabolism: 3, 3
- Oxidoreduction of electron transfer metabolites: 3, 4
- Terpenoid backbone biosynthesis: 3, 3
- Channel-type facilitator: 3, 6
- Inositol phosphate metabolism: 3, 3
- Pantothenate and CoA biosynthesis: 2, 2
- Ubiquinone and other terpenoid-quinone biosynthesis: 2, 2
- Benzoate degradation: 2, 1
- Pentose and glucuronate interconversions: 2, 2
- Coenzymes and prosthetic groups: 2, 2
- Purine metabolism (De novo): 2, 2
- Other Amino Acid Metabolism: 2, 2
- beta-Alanine metabolism: 2, 2
- Photosynthesis: 2, 2
- Glucan Metabolism: 2, 3
- Glutathione metabolism: 2, 2
- Nitrite metabolism: 2, 2
- Tyrosine metabolism: 2, 1
- Cell Wall/Membrane/Envelope Metabolism: 2, 2
- Biomass and maintenance functions: 2, 2
- Phosphonate and phosphate metabolism: 2, 0
- Gluconeogenesis: 2, 1
- Vitamin B6 metabolism: 2, 1
- Inorganic polyphosphates metabolism: 2, 1
- Aminosugar metabolism: 2, 6
- 1 2 Propanediol Catabolism: 1, 0
- Alternate Carbon: 1, 1
- Alternate Carbon, Butanediol Metabolism: 1, 2
- Amino acid metabolism: Cysteine and Methionine metabolism: 1, 1
- IMP Biosynthesis: 1, 2
- Glycerolipid metabolism: 1, 2
- Alanine, aspartate and glutamate metabolism: 1, 1
- Cell Envelope Biosynthesis, Cellulose Metabolism: 1, 1
- Alternate Carbon and Nitrogen source, Nucleotide Metabolism: 1, 0
- Cellulose Metabolism: 1, 0
- Other function: 1, 1
- Alternate Carbon and Nitrogen source, D Amino acids Metabolism: 1, 0
- Pyrimidine Biosynthesis: 1, 1
- Alternate Carbon, Ascorbate and Aldarate Metabolism: 1, 1
- Methionine Salvage: 1, 0
- Energy Metabolism: 1, 2
- Methane metabolism: 1, 2
- Phosphate and sulfur: 1, 0
- Cholesterol metabolism: 1, 3
- Lysine degradation: 1, 0
- Putative Transporters: 1, 0
- Photorespiration/Glyoxylate Degredation: 1, 1
- Calvin cycle/Pentose phosphate pathway: 1, 1
- Hydrogen production: 1, 2
- Teichoic acid biosynthesis: 1, 1
- Sulfite metabolism: 1, 0
- Citrate cycle (TCA cycle): 1, 1
- Fatty acid elongation: 1, 5
- L-alpha-aminoadipic acid (L-AAA) biosynthesis: 1, 0
- Laminarine Metabolism: 1, 2
- Membrane Metabolism: 1, 1
- Cofactor and Prosthetic Group Biosynthesis, Terpenoid backbone biosynthesis: 1, 1
- Cofactor biosynthesis: Folate biosynthesis: 1, 2
- Respiratory chain: 1, 6
- Other: 1, 0
- NO3 transport: 1, 1
- Aromatic Acid Breakdown: 1, 1
- aminophosphonate metabolism: 1, 1
- Phenylalanine metabolism: 1, 0
- Aromatic Compounds Degradation, Phenylacetyl CoA Catabolom: 1, 0
- CoA Biosynthesis: 1, 1
- Translation: 1, 1
- Pyridoxine Metabolism: 1, 1
- Raffinose Metabolism: 1, 1
- ROS Detoxification: 1, 1
- Glycogen and sucrose metabolism: 1, 1
- FUM transport: 1, 1
- Thiamin Biosynthesis: 1, 1
- Tryptophan metabolism: 1, 3

Biomass reaction Biomass reaction: 0.000223 10-Formyltetrahydrofolate + 0.513689 L-Alanine + 0.000223 S-Adenosyl-L-methionine + 0.295792 L-Arginine + 0.241055 L-Asparagine + 0.241055 L-Aspartate + 54.1248 ATP + 0.005205 Calcium + 0.005205 Chloride + 0.000576 Coenzyme A + 0.0001 Co2+ + 0.133508 CTP + 0.000709 Copper + 0.09158 L-Cysteine + 0.026166 DATP + 0.027017 DCTP + 0.027017 DGTP + 0.026166 DTTP + 0.000223 Flavin adenine dinucleotide oxidized + 0.006715 Fe2+ + 0.007808 Iron (Fe3+) + 0.26316 L-Glutamine + 0.26316 L-Glutamate + 0.612638 Glycine + 0.215096 GTP + 48.6015 H2O + 0.094738 L-Histidine + 0.290529 L-Isoleucine + 0.195193 Potassium + 0.450531 L-Leucine + 0.343161 L-Lysine + 0.153686 L-Methionine + 0.008675 Magnesium + 0.000223 5,10-Methylenetetrahydrofolate + 0.000691 Manganese + 0.0001 Menaquinol 8 + 0.001831 Nicotinamide adenine dinucleotide + 0.000447 Nicotinamide adenine dinucleotide phosphate + 0.185265 L-Phenylalanine + 0.221055 L-Proline + 0.000223 Pyridoxal 5'-phosphate + 0.000223 Riboflavin C17H20N4O6 + 0.215792 L-Serine + 0.004338 Sulfate + 0.000223 5,6,7,8-Tetrahydrofolate + 0.000223 Thiamine diphosphate + 0.253687 L-Threonine + 0.056843 L-Tryptophan + 0.137896 L-Tyrosine + 0.1 Undecaprenyl-diphospho-N-acetylmuramoyl-(N-acetylglucosamine)-L-ala-D-glu-meso-2,6-diaminopimeloyl-D-ala-D-ala + 0.144104 UTP + 0.423162 L-Valine + 0.000341 Zinc => 53.95 ADP + 53.95 H+ + 53.9457 Phosphate + 0.773903 Diphosphate